One subsystem of modelKMX_Humantransferin (edkerk/pcSecYeastSpecies), a genome-scale metabolic model of an organism or community that the file does not name: 21470 reactions and 269 genes (part 22 of 97).
The model file names no subsystems; reactions are grouped by the subsystem or pathway that their identifiers have in BiGG, VMH, KEGG or MetaCyc, so a group may be only a fragment of its pathway.

3391. KLMA_40491_OG_M1_ERNG_FLIV_NG_Mns1p_complex ER demanosylation I
   2 H2O[endoplasmic reticulum] + KLMA_40491_OG_M1_M9 [endoplasmic reticulum] -> 2 D-mannose [endoplasmic reticulum] + KLMA_40491_OG_M1_M8 [endoplasmic reticulum]

3392. KLMA_40491_OG_M1_M8_s_COPII_normal_ERGL1A_sec_Sec12p_Sar1p_Sec23p_Sec24p_Erv29p_Bet1p_Bos1p_complex Pre budding complex forming for soluble proteins
   H2O[endoplasmic reticulum] + GTP [endoplasmic reticulum] + KLMA_40491_OG_M1_M8 [endoplasmic reticulum] -> H+[endoplasmic reticulum] + GDP [endoplasmic reticulum] + phosphate [endoplasmic reticulum] + KLMA_40491_OG_M1_M8_COP_coated [endoplasmic reticulum]

3393. KLMA_40491_OG_M1_M8_COPII_common_ERGLA_Sec12p_Sar1p_Sec23p_Sec24p_Erv29p COPII formation
   KLMA_40491_OG_M1_M8_COP_coated [endoplasmic reticulum] -> KLMA 40491 OG M1 M8 COP coated [cytoplasm]

3394. KLMA_40491_OG_M1_M8_COPII_common_ERGLA_Ypt1p_Uso1p_bug1p_Bet3p_Bet5p_Trs20p_Trs23p_Trs31p_Trs33p COPII fusion
   H2O [cytoplasm] + GTP [cytoplasm] + KLMA 40491 OG M1 M8 COP coated [cytoplasm] -> H+ [cytoplasm] + phosphate [cytoplasm] + GDP [cytoplasm] + KLMA 40491 OG M1 M8[Golgi] [Golgi]

3395. KLMA 40491 OG M1 M9 ERAD misfold sec Kar2p complex
   9 H2O[endoplasmic reticulum] + 9 ATP [endoplasmic reticulum] + KLMA_40491_OG_M1_M9 [endoplasmic reticulum] -> 9 H+[endoplasmic reticulum] + 9 phosphate [endoplasmic reticulum] + 9 ADP [endoplasmic reticulum] + KLMA_40491_OG_M1_M9_misf [endoplasmic reticulum]

3396. KLMA_10032_GPI_the luminal part of the protein is attached to a GPI anchor via a phosphoethanolaminethe luminal part of the protein is attached to a GPI anchor via a phosphoethanolamine_GPIR_complex
   6-O-2-O-((2-aminoethyl)phosphoryl)-alpha-D-mannosyl-(1-2)-{alpha-D-mannosyl-2-O-((2-aminoethyl)phosphoryl)-(1-2)-alpha-D-mannosyl-(1-6)-2-O-((2-aminoethyl)phosphoryl)-alpha-D-mannosyl-(1-4)-alpha-D-glucosaminyl}-O-acyl-1-phosphatidyl-1D-myo-inositol [endoplasmic reticulum] + KLMA_10032 [endoplasmic reticulum] -> H2O[endoplasmic reticulum] + KLMA_10032_GPI_G1 [endoplasmic reticulum]

3397. KLMA_10032_GPI_removes the acyl chain from the inositol_Bst1p
   KLMA_10032_GPI_G1 [endoplasmic reticulum] -> palmitate [endoplasmic reticulum membrane] + KLMA_10032_GPI_G2 [endoplasmic reticulum]

3398. KLMA_40491_OG_M1_M9_ER demanosylation_s_ERAD3A_sec_Mns1p_complex
   2 H2O[endoplasmic reticulum] + KLMA_40491_OG_M1_M9_misf_G1 [endoplasmic reticulum] -> 2 D-mannose [endoplasmic reticulum] + KLMA_40491_OG_M1_M9_misf_G2 [endoplasmic reticulum]

3399. KLMA_40491_OG_M1_M9_ERNG_FL_NG_Htm1p_Pdi1P complex ER demanosylation
   2 H2O[endoplasmic reticulum] + KLMA_40491_OG_M1_M9_misf_G2 [endoplasmic reticulum] -> 2 D-mannose [endoplasmic reticulum] + KLMA_40491_OG_M1_M9_misf_G3 [endoplasmic reticulum]

3400. KLMA 40491 OG M1 M9 cycle accumulation sec acc kar2p complex
   90 H2O[endoplasmic reticulum] + 90 ATP [endoplasmic reticulum] + KLMA_40491_OG_M1_M9_misf2 [endoplasmic reticulum] -> 90 H+[endoplasmic reticulum] + 90 phosphate [endoplasmic reticulum] + 90 ADP [endoplasmic reticulum] + KLMA_40491_OG_M1_M9_misfolding_acc [endoplasmic reticulum]

3401. KLMA_40509_DSB_PDI_BIP_NEFS_complex Formation of folding complex with Kar2ATP and disulfide bond formation
   13.7 H2O[endoplasmic reticulum] + 13.7 ATP [endoplasmic reticulum] + KLMA_40509 [endoplasmic reticulum] -> 13.7 H+[endoplasmic reticulum] + 13.7 phosphate [endoplasmic reticulum] + 13.7 ADP [endoplasmic reticulum] + KLMA_40509_Kar2ATPcplx [endoplasmic reticulum]

3402. KLMA_40509_DSB_OG_M1_ERNG_FLI_NG_Cwh41p_complex ER Glycan trimming I
   4 H2O[endoplasmic reticulum] + KLMA_40509_DSB_OG_M1_G3M9 [endoplasmic reticulum] -> 4 D-glucose[endoplasmic reticulum] + KLMA_40509_DSB_OG_M1_G2M9 [endoplasmic reticulum]

3403. KLMA_40509_DSB_OG_M1_ERNG_FLII_NG_Rot2p_complex ER Glycan trimming II
   4 H2O[endoplasmic reticulum] + KLMA_40509_DSB_OG_M1_G2M9 [endoplasmic reticulum] -> 4 D-glucose[endoplasmic reticulum] + KLMA_40509_DSB_OG_M1_G1M9 [endoplasmic reticulum]

3404. KLMA_40509_DSB_OG_M1_ERNG_FLIII_NG_Rot2p_complex ER Glycan trimming III
   4 H2O[endoplasmic reticulum] + KLMA_40509_DSB_OG_M1_G1M9 [endoplasmic reticulum] -> 4 D-glucose[endoplasmic reticulum] + KLMA_40509_DSB_OG_M1_M9 [endoplasmic reticulum]

3405. KLMA_40509_DSB_OG_M1_ERNG_FLIV_NG_Mns1p_complex ER demanosylation I
   4 H2O[endoplasmic reticulum] + KLMA_40509_DSB_OG_M1_M9 [endoplasmic reticulum] -> 4 D-mannose [endoplasmic reticulum] + KLMA_40509_DSB_OG_M1_M8 [endoplasmic reticulum]

3406. KLMA_40509_DSB_OG_M1_M8_s_COPII_normal_ERGL1A_sec_Sec12p_Sar1p_Sec23p_Sec24p_Erv29p_Bet1p_Bos1p_complex Pre budding complex forming for soluble proteins
   H2O[endoplasmic reticulum] + GTP [endoplasmic reticulum] + KLMA_40509_DSB_OG_M1_M8 [endoplasmic reticulum] -> H+[endoplasmic reticulum] + GDP [endoplasmic reticulum] + phosphate [endoplasmic reticulum] + KLMA_40509_DSB_OG_M1_M8_COP_coated [endoplasmic reticulum]

3407. KLMA_40509_DSB_OG_M1_M8_COPII_common_ERGLA_Sec12p_Sar1p_Sec23p_Sec24p_Erv29p COPII formation
   KLMA_40509_DSB_OG_M1_M8_COP_coated [endoplasmic reticulum] -> KLMA 40509 DSB OG M1 M8 COP coated [cytoplasm]

3408. KLMA_40509_DSB_OG_M1_M8_COPII_common_ERGLA_Ypt1p_Uso1p_bug1p_Bet3p_Bet5p_Trs20p_Trs23p_Trs31p_Trs33p COPII fusion
   H2O [cytoplasm] + GTP [cytoplasm] + KLMA 40509 DSB OG M1 M8 COP coated [cytoplasm] -> H+ [cytoplasm] + phosphate [cytoplasm] + GDP [cytoplasm] + KLMA 40509 DSB OG M1 M8[Golgi] [Golgi]

3409. KLMA 40509 DSB OG M1 M9 ERAD misfold sec Kar2p complex
   14 H2O[endoplasmic reticulum] + 14 ATP [endoplasmic reticulum] + KLMA_40509_DSB_OG_M1_M9 [endoplasmic reticulum] -> 14 H+[endoplasmic reticulum] + 14 phosphate [endoplasmic reticulum] + 14 ADP [endoplasmic reticulum] + KLMA_40509_DSB_OG_M1_M9_misf [endoplasmic reticulum]

3410. KLMA 40511 OG M1 ERAD misfold sec Kar2p complex
   H2O[endoplasmic reticulum] + ATP [endoplasmic reticulum] + KLMA_40511_OG_M1 [endoplasmic reticulum] -> H+[endoplasmic reticulum] + phosphate [endoplasmic reticulum] + ADP [endoplasmic reticulum] + KLMA_40511_OG_M1_misf [endoplasmic reticulum]

3411. KLMA 40511 OG M1 cycle accumulation sec acc kar2p complex
   10 H2O[endoplasmic reticulum] + 10 ATP [endoplasmic reticulum] + KLMA_40511_OG_M1_misf2 [endoplasmic reticulum] -> 10 H+[endoplasmic reticulum] + 10 phosphate [endoplasmic reticulum] + 10 ADP [endoplasmic reticulum] + KLMA_40511_OG_M1_misfolding_acc [endoplasmic reticulum]

3412. KLMA_40511_OG_M1_COPII_TransM_ERGL1B_sec_Sec12p_Sar1p_Sec23p_Sec24p_Bet1p_Bos1p_complex Pre budding complex forming for soluble proteins
   H2O[endoplasmic reticulum] + GTP [endoplasmic reticulum] + KLMA_40511_OG_M1 [endoplasmic reticulum] -> H+[endoplasmic reticulum] + GDP [endoplasmic reticulum] + phosphate [endoplasmic reticulum] + KLMA_40511_OG_M1_COP_coated [endoplasmic reticulum]

3413. KLMA_40511_OG_M1_COPII_common_ERGLA_Sec12p_Sar1p_Sec23p_Sec24p_Erv29p COPII formation
   KLMA_40511_OG_M1_COP_coated [endoplasmic reticulum] -> KLMA 40511 OG M1 COP coated [cytoplasm]

3414. KLMA_40511_OG_M1_COPII_common_ERGLA_Ypt1p_Uso1p_bug1p_Bet3p_Bet5p_Trs20p_Trs23p_Trs31p_Trs33p COPII fusion
   H2O [cytoplasm] + GTP [cytoplasm] + KLMA 40511 OG M1 COP coated [cytoplasm] -> H+ [cytoplasm] + phosphate [cytoplasm] + GDP [cytoplasm] + KLMA 40511 OG M1[Golgi] [Golgi]

3415. KLMA_40528_OG_M1_ERNG_FLI_NG_Cwh41p_complex ER Glycan trimming I
   H2O[endoplasmic reticulum] + KLMA_40528_OG_M1_G3M9 [endoplasmic reticulum] -> D-glucose[endoplasmic reticulum] + KLMA_40528_OG_M1_G2M9 [endoplasmic reticulum]

3416. KLMA_40528_OG_M1_ERNG_FLII_NG_Rot2p_complex ER Glycan trimming II
   H2O[endoplasmic reticulum] + KLMA_40528_OG_M1_G2M9 [endoplasmic reticulum] -> D-glucose[endoplasmic reticulum] + KLMA_40528_OG_M1_G1M9 [endoplasmic reticulum]

3417. KLMA_40528_OG_M1_ERNG_FLIII_NG_Rot2p_complex ER Glycan trimming III
   H2O[endoplasmic reticulum] + KLMA_40528_OG_M1_G1M9 [endoplasmic reticulum] -> D-glucose[endoplasmic reticulum] + KLMA_40528_OG_M1_M9 [endoplasmic reticulum]

3418. KLMA_40528_OG_M1_ERNG_FLIV_NG_Mns1p_complex ER demanosylation I
   H2O[endoplasmic reticulum] + KLMA_40528_OG_M1_M9 [endoplasmic reticulum] -> D-mannose [endoplasmic reticulum] + KLMA_40528_OG_M1_M8 [endoplasmic reticulum]

3419. KLMA_40528_OG_M1_M8_COPII_TransM_ERGL1B_sec_Sec12p_Sar1p_Sec23p_Sec24p_Bet1p_Bos1p_complex Pre budding complex forming for soluble proteins
   H2O[endoplasmic reticulum] + GTP [endoplasmic reticulum] + KLMA_40528_OG_M1_M8 [endoplasmic reticulum] -> H+[endoplasmic reticulum] + GDP [endoplasmic reticulum] + phosphate [endoplasmic reticulum] + KLMA_40528_OG_M1_M8_COP_coated [endoplasmic reticulum]

3420. KLMA_40528_OG_M1_M8_COPII_common_ERGLA_Sec12p_Sar1p_Sec23p_Sec24p_Erv29p COPII formation
   KLMA_40528_OG_M1_M8_COP_coated [endoplasmic reticulum] -> KLMA 40528 OG M1 M8 COP coated [cytoplasm]

3421. KLMA_40528_OG_M1_M8_COPII_common_ERGLA_Ypt1p_Uso1p_bug1p_Bet3p_Bet5p_Trs20p_Trs23p_Trs31p_Trs33p COPII fusion
   H2O [cytoplasm] + GTP [cytoplasm] + KLMA 40528 OG M1 M8 COP coated [cytoplasm] -> H+ [cytoplasm] + phosphate [cytoplasm] + GDP [cytoplasm] + KLMA 40528 OG M1 M8[Golgi] [Golgi]

3422. KLMA 40528 OG M1 M9 ERAD misfold sec Kar2p complex
   13 H2O[endoplasmic reticulum] + 13 ATP [endoplasmic reticulum] + KLMA_40528_OG_M1_M9 [endoplasmic reticulum] -> 13 H+[endoplasmic reticulum] + 13 phosphate [endoplasmic reticulum] + 13 ADP [endoplasmic reticulum] + KLMA_40528_OG_M1_M9_misf [endoplasmic reticulum]

3423. KLMA_40528_OG_M1_M9_ER demanosylation_s_ERAD3A_sec_Mns1p_complex
   H2O[endoplasmic reticulum] + KLMA_40528_OG_M1_M9_misf_G1 [endoplasmic reticulum] -> D-mannose [endoplasmic reticulum] + KLMA_40528_OG_M1_M9_misf_G2 [endoplasmic reticulum]

3424. KLMA_40528_OG_M1_M9_ERNG_FL_NG_Htm1p_Pdi1P complex ER demanosylation
   H2O[endoplasmic reticulum] + KLMA_40528_OG_M1_M9_misf_G2 [endoplasmic reticulum] -> D-mannose [endoplasmic reticulum] + KLMA_40528_OG_M1_M9_misf_G3 [endoplasmic reticulum]

3425. KLMA 40528 OG M1 M9 cycle accumulation sec acc kar2p complex
   130 H2O[endoplasmic reticulum] + 130 ATP [endoplasmic reticulum] + KLMA_40528_OG_M1_M9_misf2 [endoplasmic reticulum] -> 130 H+[endoplasmic reticulum] + 130 phosphate [endoplasmic reticulum] + 130 ADP [endoplasmic reticulum] + KLMA_40528_OG_M1_M9_misfolding_acc [endoplasmic reticulum]

3426. KLMA 40537 ERAD misfold sec Kar2p complex
   8 H2O[endoplasmic reticulum] + 8 ATP [endoplasmic reticulum] + KLMA_40537 [endoplasmic reticulum] -> 8 H+[endoplasmic reticulum] + 8 phosphate [endoplasmic reticulum] + 8 ADP [endoplasmic reticulum] + KLMA_40537_misf [endoplasmic reticulum]

3427. KLMA 40537 cycle accumulation sec acc kar2p complex
   80 H2O[endoplasmic reticulum] + 80 ATP [endoplasmic reticulum] + KLMA_40537_misf2 [endoplasmic reticulum] -> 80 H+[endoplasmic reticulum] + 80 phosphate [endoplasmic reticulum] + 80 ADP [endoplasmic reticulum] + KLMA_40537_misfolding_acc [endoplasmic reticulum]

3428. KLMA_40537_s_COPII_normal_ERGL1A_sec_Sec12p_Sar1p_Sec23p_Sec24p_Erv29p_Bet1p_Bos1p_complex Pre budding complex forming for soluble proteins
   H2O[endoplasmic reticulum] + GTP [endoplasmic reticulum] + KLMA_40537 [endoplasmic reticulum] -> H+[endoplasmic reticulum] + GDP [endoplasmic reticulum] + phosphate [endoplasmic reticulum] + KLMA_40537_COP_coated [endoplasmic reticulum]

3429. KLMA_40537_COPII_common_ERGLA_Sec12p_Sar1p_Sec23p_Sec24p_Erv29p COPII formation
   KLMA_40537_COP_coated [endoplasmic reticulum] -> KLMA 40537 COP coated [cytoplasm]

3430. KLMA_40537_COPII_common_ERGLA_Ypt1p_Uso1p_bug1p_Bet3p_Bet5p_Trs20p_Trs23p_Trs31p_Trs33p COPII fusion
   H2O [cytoplasm] + GTP [cytoplasm] + KLMA 40537 COP coated [cytoplasm] -> H+ [cytoplasm] + phosphate [cytoplasm] + GDP [cytoplasm] + KLMA_40537[Golgi] [Golgi]

3431. KLMA_40539_GPI_removal of the unsaturated acyl chain at the sn-2 position of diacylglycerol to form lyso-GPI_Per1p
   H2O[endoplasmic reticulum] + KLMA_40539_GPI_G2 [endoplasmic reticulum] -> oleate [endoplasmic reticulum] + KLMA_40539_GPI_G3 [endoplasmic reticulum]

3432. KLMA_40539_GPI_G6_M9_ER demanosylation_s_ERAD3A_sec_Mns1p_complex
   2 H2O[endoplasmic reticulum] + KLMA_40539_GPI_G6_M9_misf_G1 [endoplasmic reticulum] -> 2 D-mannose [endoplasmic reticulum] + KLMA_40539_GPI_G6_M9_misf_G2 [endoplasmic reticulum]

3433. KLMA_40539_GPI_G6_M9_ERNG_FL_NG_Htm1p_Pdi1P complex ER demanosylation
   2 H2O[endoplasmic reticulum] + KLMA_40539_GPI_G6_M9_misf_G2 [endoplasmic reticulum] -> 2 D-mannose [endoplasmic reticulum] + KLMA_40539_GPI_G6_M9_misf_G3 [endoplasmic reticulum]

3434. KLMA 40539 GPI G6 M9 GPImisfoldII
   H2O[endoplasmic reticulum] + KLMA_40539_GPI_G6_M9_misf_G3 [endoplasmic reticulum] -> 6-O-2-O-alpha-D-mannosyl-(1-2)-{alpha-D-mannosyl-2-O-((2-aminoethyl)phosphoryl)-(1-2)-alpha-D-mannosyl-(1-6)-2-O-((2-aminoethyl)phosphoryl)-alpha-D-mannosyl-(1-4)-alpha-D-glucosaminyl}-O-inositol-P-ceramide C (C26) [endoplasmic reticulum] + KLMA_40539_GPI_G6_M9_misf_G4 [endoplasmic reticulum]

3435. KLMA 40539 GPI G6 M9 cycle accumulation sec acc kar2p complex
   130 H2O[endoplasmic reticulum] + 130 ATP [endoplasmic reticulum] + KLMA_40539_GPI_G6_M9_misf2 [endoplasmic reticulum] -> 130 H+[endoplasmic reticulum] + 130 phosphate [endoplasmic reticulum] + 130 ADP [endoplasmic reticulum] + KLMA_40539_GPI_G6_M9_misfolding_acc [endoplasmic reticulum]

3436. KLMA_40569_ERNG_FLI_NG_Cwh41p_complex ER Glycan trimming I
   3 H2O[endoplasmic reticulum] + KLMA_40569_G3M9 [endoplasmic reticulum] -> 3 D-glucose[endoplasmic reticulum] + KLMA_40569_G2M9 [endoplasmic reticulum]

3437. KLMA_40569_ERNG_FLII_NG_Rot2p_complex ER Glycan trimming II
   3 H2O[endoplasmic reticulum] + KLMA_40569_G2M9 [endoplasmic reticulum] -> 3 D-glucose[endoplasmic reticulum] + KLMA_40569_G1M9 [endoplasmic reticulum]

3438. KLMA_40569_ERNG_FLIII_NG_Rot2p_complex ER Glycan trimming III
   3 H2O[endoplasmic reticulum] + KLMA_40569_G1M9 [endoplasmic reticulum] -> 3 D-glucose[endoplasmic reticulum] + KLMA_40569_M9 [endoplasmic reticulum]

3439. KLMA_40569_ERNG_FLIV_NG_Mns1p_complex ER demanosylation I
   3 H2O[endoplasmic reticulum] + KLMA_40569_M9 [endoplasmic reticulum] -> 3 D-mannose [endoplasmic reticulum] + KLMA_40569_M8 [endoplasmic reticulum]

3440. KLMA_40569_M8_COPII_TransM_ERGL1B_sec_Sec12p_Sar1p_Sec23p_Sec24p_Bet1p_Bos1p_complex Pre budding complex forming for soluble proteins
   H2O[endoplasmic reticulum] + GTP [endoplasmic reticulum] + KLMA_40569_M8 [endoplasmic reticulum] -> H+[endoplasmic reticulum] + GDP [endoplasmic reticulum] + phosphate [endoplasmic reticulum] + KLMA_40569_M8_COP_coated [endoplasmic reticulum]

3441. KLMA_40569_M8_COPII_common_ERGLA_Sec12p_Sar1p_Sec23p_Sec24p_Erv29p COPII formation
   KLMA_40569_M8_COP_coated [endoplasmic reticulum] -> KLMA 40569 M8 COP coated [cytoplasm]

3442. KLMA_40569_M8_COPII_common_ERGLA_Ypt1p_Uso1p_bug1p_Bet3p_Bet5p_Trs20p_Trs23p_Trs31p_Trs33p COPII fusion
   H2O [cytoplasm] + GTP [cytoplasm] + KLMA 40569 M8 COP coated [cytoplasm] -> H+ [cytoplasm] + phosphate [cytoplasm] + GDP [cytoplasm] + KLMA 40569 M8[Golgi] [Golgi]

3443. KLMA 40569 M9 ERAD misfold sec Kar2p complex
   15 H2O[endoplasmic reticulum] + 15 ATP [endoplasmic reticulum] + KLMA_40569_M9 [endoplasmic reticulum] -> 15 H+[endoplasmic reticulum] + 15 phosphate [endoplasmic reticulum] + 15 ADP [endoplasmic reticulum] + KLMA_40569_M9_misf [endoplasmic reticulum]

3444. KLMA_40569_M9_ER demanosylation_s_ERAD3A_sec_Mns1p_complex
   3 H2O[endoplasmic reticulum] + KLMA_40569_M9_misf_G1 [endoplasmic reticulum] -> 3 D-mannose [endoplasmic reticulum] + KLMA_40569_M9_misf_G2 [endoplasmic reticulum]

3445. KLMA_40569_M9_ERNG_FL_NG_Htm1p_Pdi1P complex ER demanosylation
   3 H2O[endoplasmic reticulum] + KLMA_40569_M9_misf_G2 [endoplasmic reticulum] -> 3 D-mannose [endoplasmic reticulum] + KLMA_40569_M9_misf_G3 [endoplasmic reticulum]

3446. KLMA 40569 M9 cycle accumulation sec acc kar2p complex
   150 H2O[endoplasmic reticulum] + 150 ATP [endoplasmic reticulum] + KLMA_40569_M9_misf2 [endoplasmic reticulum] -> 150 H+[endoplasmic reticulum] + 150 phosphate [endoplasmic reticulum] + 150 ADP [endoplasmic reticulum] + KLMA_40569_M9_misfolding_acc [endoplasmic reticulum]

3447. KLMA 40573 ERAD misfold sec Kar2p complex
   21 H2O[endoplasmic reticulum] + 21 ATP [endoplasmic reticulum] + KLMA_40573 [endoplasmic reticulum] -> 21 H+[endoplasmic reticulum] + 21 phosphate [endoplasmic reticulum] + 21 ADP [endoplasmic reticulum] + KLMA_40573_misf [endoplasmic reticulum]

3448. KLMA 40573 cycle accumulation sec acc kar2p complex
   210 H2O[endoplasmic reticulum] + 210 ATP [endoplasmic reticulum] + KLMA_40573_misf2 [endoplasmic reticulum] -> 210 H+[endoplasmic reticulum] + 210 phosphate [endoplasmic reticulum] + 210 ADP [endoplasmic reticulum] + KLMA_40573_misfolding_acc [endoplasmic reticulum]

3449. KLMA_40573_COPII_TransM_ERGL1B_sec_Sec12p_Sar1p_Sec23p_Sec24p_Bet1p_Bos1p_complex Pre budding complex forming for soluble proteins
   H2O[endoplasmic reticulum] + GTP [endoplasmic reticulum] + KLMA_40573 [endoplasmic reticulum] -> H+[endoplasmic reticulum] + GDP [endoplasmic reticulum] + phosphate [endoplasmic reticulum] + KLMA_40573_COP_coated [endoplasmic reticulum]

3450. KLMA_40573_COPII_common_ERGLA_Sec12p_Sar1p_Sec23p_Sec24p_Erv29p COPII formation
   KLMA_40573_COP_coated [endoplasmic reticulum] -> KLMA 40573 COP coated [cytoplasm]

3451. KLMA_40573_COPII_common_ERGLA_Ypt1p_Uso1p_bug1p_Bet3p_Bet5p_Trs20p_Trs23p_Trs31p_Trs33p COPII fusion
   H2O [cytoplasm] + GTP [cytoplasm] + KLMA 40573 COP coated [cytoplasm] -> H+ [cytoplasm] + phosphate [cytoplasm] + GDP [cytoplasm] + KLMA_40573[Golgi] [Golgi]

3452. KLMA_40583_ERNG_FLI_NG_Cwh41p_complex ER Glycan trimming I
   6 H2O[endoplasmic reticulum] + KLMA_40583_G3M9 [endoplasmic reticulum] -> 6 D-glucose[endoplasmic reticulum] + KLMA_40583_G2M9 [endoplasmic reticulum]

3453. KLMA_40583_ERNG_FLII_NG_Rot2p_complex ER Glycan trimming II
   6 H2O[endoplasmic reticulum] + KLMA_40583_G2M9 [endoplasmic reticulum] -> 6 D-glucose[endoplasmic reticulum] + KLMA_40583_G1M9 [endoplasmic reticulum]

3454. KLMA_40583_ERNG_FLIII_NG_Rot2p_complex ER Glycan trimming III
   6 H2O[endoplasmic reticulum] + KLMA_40583_G1M9 [endoplasmic reticulum] -> 6 D-glucose[endoplasmic reticulum] + KLMA_40583_M9 [endoplasmic reticulum]

3455. KLMA_40583_ERNG_FLIV_NG_Mns1p_complex ER demanosylation I
   6 H2O[endoplasmic reticulum] + KLMA_40583_M9 [endoplasmic reticulum] -> 6 D-mannose [endoplasmic reticulum] + KLMA_40583_M8 [endoplasmic reticulum]

3456. KLMA_40583_M8_COPII_TransM_ERGL1B_sec_Sec12p_Sar1p_Sec23p_Sec24p_Bet1p_Bos1p_complex Pre budding complex forming for soluble proteins
   H2O[endoplasmic reticulum] + GTP [endoplasmic reticulum] + KLMA_40583_M8 [endoplasmic reticulum] -> H+[endoplasmic reticulum] + GDP [endoplasmic reticulum] + phosphate [endoplasmic reticulum] + KLMA_40583_M8_COP_coated [endoplasmic reticulum]

3457. KLMA_40583_M8_COPII_common_ERGLA_Sec12p_Sar1p_Sec23p_Sec24p_Erv29p COPII formation
   KLMA_40583_M8_COP_coated [endoplasmic reticulum] -> KLMA 40583 M8 COP coated [cytoplasm]

3458. KLMA_40583_M8_COPII_common_ERGLA_Ypt1p_Uso1p_bug1p_Bet3p_Bet5p_Trs20p_Trs23p_Trs31p_Trs33p COPII fusion
   H2O [cytoplasm] + GTP [cytoplasm] + KLMA 40583 M8 COP coated [cytoplasm] -> H+ [cytoplasm] + phosphate [cytoplasm] + GDP [cytoplasm] + KLMA 40583 M8[Golgi] [Golgi]

3459. KLMA 40583 M9 ERAD misfold sec Kar2p complex
   14 H2O[endoplasmic reticulum] + 14 ATP [endoplasmic reticulum] + KLMA_40583_M9 [endoplasmic reticulum] -> 14 H+[endoplasmic reticulum] + 14 phosphate [endoplasmic reticulum] + 14 ADP [endoplasmic reticulum] + KLMA_40583_M9_misf [endoplasmic reticulum]

3460. KLMA_40583_M9_ER demanosylation_s_ERAD3A_sec_Mns1p_complex
   6 H2O[endoplasmic reticulum] + KLMA_40583_M9_misf_G1 [endoplasmic reticulum] -> 6 D-mannose [endoplasmic reticulum] + KLMA_40583_M9_misf_G2 [endoplasmic reticulum]

3461. KLMA_40583_M9_ERNG_FL_NG_Htm1p_Pdi1P complex ER demanosylation
   6 H2O[endoplasmic reticulum] + KLMA_40583_M9_misf_G2 [endoplasmic reticulum] -> 6 D-mannose [endoplasmic reticulum] + KLMA_40583_M9_misf_G3 [endoplasmic reticulum]

3462. KLMA_10260_GPI_the luminal part of the protein is attached to a GPI anchor via a phosphoethanolaminethe luminal part of the protein is attached to a GPI anchor via a phosphoethanolamine_GPIR_complex
   6-O-2-O-((2-aminoethyl)phosphoryl)-alpha-D-mannosyl-(1-2)-{alpha-D-mannosyl-2-O-((2-aminoethyl)phosphoryl)-(1-2)-alpha-D-mannosyl-(1-6)-2-O-((2-aminoethyl)phosphoryl)-alpha-D-mannosyl-(1-4)-alpha-D-glucosaminyl}-O-acyl-1-phosphatidyl-1D-myo-inositol [endoplasmic reticulum] + KLMA_10260 [endoplasmic reticulum] -> H2O[endoplasmic reticulum] + KLMA_10260_GPI_G1 [endoplasmic reticulum]

3463. KLMA_10260_GPI_removes the acyl chain from the inositol_Bst1p
   KLMA_10260_GPI_G1 [endoplasmic reticulum] -> palmitate [endoplasmic reticulum membrane] + KLMA_10260_GPI_G2 [endoplasmic reticulum]

3464. KLMA 40583 M9 cycle accumulation sec acc kar2p complex
   140 H2O[endoplasmic reticulum] + 140 ATP [endoplasmic reticulum] + KLMA_40583_M9_misf2 [endoplasmic reticulum] -> 140 H+[endoplasmic reticulum] + 140 phosphate [endoplasmic reticulum] + 140 ADP [endoplasmic reticulum] + KLMA_40583_M9_misfolding_acc [endoplasmic reticulum]

3465. KLMA_40592_ERNG_FLI_NG_Cwh41p_complex ER Glycan trimming I
   2 H2O[endoplasmic reticulum] + KLMA_40592_G3M9 [endoplasmic reticulum] -> 2 D-glucose[endoplasmic reticulum] + KLMA_40592_G2M9 [endoplasmic reticulum]

3466. KLMA_40592_ERNG_FLII_NG_Rot2p_complex ER Glycan trimming II
   2 H2O[endoplasmic reticulum] + KLMA_40592_G2M9 [endoplasmic reticulum] -> 2 D-glucose[endoplasmic reticulum] + KLMA_40592_G1M9 [endoplasmic reticulum]

3467. KLMA_40592_ERNG_FLIII_NG_Rot2p_complex ER Glycan trimming III
   2 H2O[endoplasmic reticulum] + KLMA_40592_G1M9 [endoplasmic reticulum] -> 2 D-glucose[endoplasmic reticulum] + KLMA_40592_M9 [endoplasmic reticulum]

3468. KLMA_40592_ERNG_FLIV_NG_Mns1p_complex ER demanosylation I
   2 H2O[endoplasmic reticulum] + KLMA_40592_M9 [endoplasmic reticulum] -> 2 D-mannose [endoplasmic reticulum] + KLMA_40592_M8 [endoplasmic reticulum]

3469. KLMA_40592_M8_COPII_TransM_ERGL1B_sec_Sec12p_Sar1p_Sec23p_Sec24p_Bet1p_Bos1p_complex Pre budding complex forming for soluble proteins
   H2O[endoplasmic reticulum] + GTP [endoplasmic reticulum] + KLMA_40592_M8 [endoplasmic reticulum] -> H+[endoplasmic reticulum] + GDP [endoplasmic reticulum] + phosphate [endoplasmic reticulum] + KLMA_40592_M8_COP_coated [endoplasmic reticulum]

3470. KLMA_40592_M8_COPII_common_ERGLA_Sec12p_Sar1p_Sec23p_Sec24p_Erv29p COPII formation
   KLMA_40592_M8_COP_coated [endoplasmic reticulum] -> KLMA 40592 M8 COP coated [cytoplasm]

3471. KLMA_40592_M8_COPII_common_ERGLA_Ypt1p_Uso1p_bug1p_Bet3p_Bet5p_Trs20p_Trs23p_Trs31p_Trs33p COPII fusion
   H2O [cytoplasm] + GTP [cytoplasm] + KLMA 40592 M8 COP coated [cytoplasm] -> H+ [cytoplasm] + phosphate [cytoplasm] + GDP [cytoplasm] + KLMA 40592 M8[Golgi] [Golgi]

3472. KLMA 40592 M9 ERAD misfold sec Kar2p complex
   8 H2O[endoplasmic reticulum] + 8 ATP [endoplasmic reticulum] + KLMA_40592_M9 [endoplasmic reticulum] -> 8 H+[endoplasmic reticulum] + 8 phosphate [endoplasmic reticulum] + 8 ADP [endoplasmic reticulum] + KLMA_40592_M9_misf [endoplasmic reticulum]

3473. KLMA_40592_M9_ER demanosylation_s_ERAD3A_sec_Mns1p_complex
   2 H2O[endoplasmic reticulum] + KLMA_40592_M9_misf_G1 [endoplasmic reticulum] -> 2 D-mannose [endoplasmic reticulum] + KLMA_40592_M9_misf_G2 [endoplasmic reticulum]

3474. KLMA_40592_M9_ERNG_FL_NG_Htm1p_Pdi1P complex ER demanosylation
   2 H2O[endoplasmic reticulum] + KLMA_40592_M9_misf_G2 [endoplasmic reticulum] -> 2 D-mannose [endoplasmic reticulum] + KLMA_40592_M9_misf_G3 [endoplasmic reticulum]

3475. KLMA 40592 M9 cycle accumulation sec acc kar2p complex
   80 H2O[endoplasmic reticulum] + 80 ATP [endoplasmic reticulum] + KLMA_40592_M9_misf2 [endoplasmic reticulum] -> 80 H+[endoplasmic reticulum] + 80 phosphate [endoplasmic reticulum] + 80 ADP [endoplasmic reticulum] + KLMA_40592_M9_misfolding_acc [endoplasmic reticulum]

3476. KLMA_40627_ERNG_FLI_NG_Cwh41p_complex ER Glycan trimming I
   3 H2O[endoplasmic reticulum] + KLMA_40627_G3M9 [endoplasmic reticulum] -> 3 D-glucose[endoplasmic reticulum] + KLMA_40627_G2M9 [endoplasmic reticulum]

3477. KLMA_40627_ERNG_FLII_NG_Rot2p_complex ER Glycan trimming II
   3 H2O[endoplasmic reticulum] + KLMA_40627_G2M9 [endoplasmic reticulum] -> 3 D-glucose[endoplasmic reticulum] + KLMA_40627_G1M9 [endoplasmic reticulum]

3478. KLMA_40627_ERNG_FLIII_NG_Rot2p_complex ER Glycan trimming III
   3 H2O[endoplasmic reticulum] + KLMA_40627_G1M9 [endoplasmic reticulum] -> 3 D-glucose[endoplasmic reticulum] + KLMA_40627_M9 [endoplasmic reticulum]

3479. KLMA_40627_ERNG_FLIV_NG_Mns1p_complex ER demanosylation I
   3 H2O[endoplasmic reticulum] + KLMA_40627_M9 [endoplasmic reticulum] -> 3 D-mannose [endoplasmic reticulum] + KLMA_40627_M8 [endoplasmic reticulum]

3480. KLMA_40627_M8_COPII_TransM_ERGL1B_sec_Sec12p_Sar1p_Sec23p_Sec24p_Bet1p_Bos1p_complex Pre budding complex forming for soluble proteins
   H2O[endoplasmic reticulum] + GTP [endoplasmic reticulum] + KLMA_40627_M8 [endoplasmic reticulum] -> H+[endoplasmic reticulum] + GDP [endoplasmic reticulum] + phosphate [endoplasmic reticulum] + KLMA_40627_M8_COP_coated [endoplasmic reticulum]

3481. KLMA_40627_M8_COPII_common_ERGLA_Sec12p_Sar1p_Sec23p_Sec24p_Erv29p COPII formation
   KLMA_40627_M8_COP_coated [endoplasmic reticulum] -> KLMA 40627 M8 COP coated [cytoplasm]

3482. KLMA_40627_M8_COPII_common_ERGLA_Ypt1p_Uso1p_bug1p_Bet3p_Bet5p_Trs20p_Trs23p_Trs31p_Trs33p COPII fusion
   H2O [cytoplasm] + GTP [cytoplasm] + KLMA 40627 M8 COP coated [cytoplasm] -> H+ [cytoplasm] + phosphate [cytoplasm] + GDP [cytoplasm] + KLMA 40627 M8[Golgi] [Golgi]

3483. KLMA 40627 M9 ERAD misfold sec Kar2p complex
   16 H2O[endoplasmic reticulum] + 16 ATP [endoplasmic reticulum] + KLMA_40627_M9 [endoplasmic reticulum] -> 16 H+[endoplasmic reticulum] + 16 phosphate [endoplasmic reticulum] + 16 ADP [endoplasmic reticulum] + KLMA_40627_M9_misf [endoplasmic reticulum]

3484. KLMA_40627_M9_ER demanosylation_s_ERAD3A_sec_Mns1p_complex
   3 H2O[endoplasmic reticulum] + KLMA_40627_M9_misf_G1 [endoplasmic reticulum] -> 3 D-mannose [endoplasmic reticulum] + KLMA_40627_M9_misf_G2 [endoplasmic reticulum]

3485. KLMA_40627_M9_ERNG_FL_NG_Htm1p_Pdi1P complex ER demanosylation
   3 H2O[endoplasmic reticulum] + KLMA_40627_M9_misf_G2 [endoplasmic reticulum] -> 3 D-mannose [endoplasmic reticulum] + KLMA_40627_M9_misf_G3 [endoplasmic reticulum]

3486. KLMA 40627 M9 cycle accumulation sec acc kar2p complex
   160 H2O[endoplasmic reticulum] + 160 ATP [endoplasmic reticulum] + KLMA_40627_M9_misf2 [endoplasmic reticulum] -> 160 H+[endoplasmic reticulum] + 160 phosphate [endoplasmic reticulum] + 160 ADP [endoplasmic reticulum] + KLMA_40627_M9_misfolding_acc [endoplasmic reticulum]

3487. KLMA_50001_ERNG_FLI_NG_Cwh41p_complex ER Glycan trimming I
   3 H2O[endoplasmic reticulum] + KLMA_50001_G3M9 [endoplasmic reticulum] -> 3 D-glucose[endoplasmic reticulum] + KLMA_50001_G2M9 [endoplasmic reticulum]

3488. KLMA_50001_ERNG_FLII_NG_Rot2p_complex ER Glycan trimming II
   3 H2O[endoplasmic reticulum] + KLMA_50001_G2M9 [endoplasmic reticulum] -> 3 D-glucose[endoplasmic reticulum] + KLMA_50001_G1M9 [endoplasmic reticulum]

3489. KLMA_50001_ERNG_FLIII_NG_Rot2p_complex ER Glycan trimming III
   3 H2O[endoplasmic reticulum] + KLMA_50001_G1M9 [endoplasmic reticulum] -> 3 D-glucose[endoplasmic reticulum] + KLMA_50001_M9 [endoplasmic reticulum]

3490. KLMA_50001_ERNG_FLIV_NG_Mns1p_complex ER demanosylation I
   3 H2O[endoplasmic reticulum] + KLMA_50001_M9 [endoplasmic reticulum] -> 3 D-mannose [endoplasmic reticulum] + KLMA_50001_M8 [endoplasmic reticulum]

3491. KLMA_50001_M8_COPII_TransM_ERGL1B_sec_Sec12p_Sar1p_Sec23p_Sec24p_Bet1p_Bos1p_complex Pre budding complex forming for soluble proteins
   H2O[endoplasmic reticulum] + GTP [endoplasmic reticulum] + KLMA_50001_M8 [endoplasmic reticulum] -> H+[endoplasmic reticulum] + GDP [endoplasmic reticulum] + phosphate [endoplasmic reticulum] + KLMA_50001_M8_COP_coated [endoplasmic reticulum]

3492. KLMA_50001_M8_COPII_common_ERGLA_Sec12p_Sar1p_Sec23p_Sec24p_Erv29p COPII formation
   KLMA_50001_M8_COP_coated [endoplasmic reticulum] -> KLMA 50001 M8 COP coated [cytoplasm]

3493. KLMA_50001_M8_COPII_common_ERGLA_Ypt1p_Uso1p_bug1p_Bet3p_Bet5p_Trs20p_Trs23p_Trs31p_Trs33p COPII fusion
   H2O [cytoplasm] + GTP [cytoplasm] + KLMA 50001 M8 COP coated [cytoplasm] -> H+ [cytoplasm] + phosphate [cytoplasm] + GDP [cytoplasm] + KLMA 50001 M8[Golgi] [Golgi]

3494. KLMA 50001 M9 ERAD misfold sec Kar2p complex
   14 H2O[endoplasmic reticulum] + 14 ATP [endoplasmic reticulum] + KLMA_50001_M9 [endoplasmic reticulum] -> 14 H+[endoplasmic reticulum] + 14 phosphate [endoplasmic reticulum] + 14 ADP [endoplasmic reticulum] + KLMA_50001_M9_misf [endoplasmic reticulum]

3495. KLMA_50001_M9_ER demanosylation_s_ERAD3A_sec_Mns1p_complex
   3 H2O[endoplasmic reticulum] + KLMA_50001_M9_misf_G1 [endoplasmic reticulum] -> 3 D-mannose [endoplasmic reticulum] + KLMA_50001_M9_misf_G2 [endoplasmic reticulum]

3496. KLMA_50001_M9_ERNG_FL_NG_Htm1p_Pdi1P complex ER demanosylation
   3 H2O[endoplasmic reticulum] + KLMA_50001_M9_misf_G2 [endoplasmic reticulum] -> 3 D-mannose [endoplasmic reticulum] + KLMA_50001_M9_misf_G3 [endoplasmic reticulum]

3497. KLMA 50001 M9 cycle accumulation sec acc kar2p complex
   140 H2O[endoplasmic reticulum] + 140 ATP [endoplasmic reticulum] + KLMA_50001_M9_misf2 [endoplasmic reticulum] -> 140 H+[endoplasmic reticulum] + 140 phosphate [endoplasmic reticulum] + 140 ADP [endoplasmic reticulum] + KLMA_50001_M9_misfolding_acc [endoplasmic reticulum]

3498. KLMA_50020_ERNG_FLI_NG_Cwh41p_complex ER Glycan trimming I
   7 H2O[endoplasmic reticulum] + KLMA_50020_G3M9 [endoplasmic reticulum] -> 7 D-glucose[endoplasmic reticulum] + KLMA_50020_G2M9 [endoplasmic reticulum]

3499. KLMA_50020_ERNG_FLII_NG_Rot2p_complex ER Glycan trimming II
   7 H2O[endoplasmic reticulum] + KLMA_50020_G2M9 [endoplasmic reticulum] -> 7 D-glucose[endoplasmic reticulum] + KLMA_50020_G1M9 [endoplasmic reticulum]

3500. KLMA_50020_ERNG_FLIII_NG_Rot2p_complex ER Glycan trimming III
   7 H2O[endoplasmic reticulum] + KLMA_50020_G1M9 [endoplasmic reticulum] -> 7 D-glucose[endoplasmic reticulum] + KLMA_50020_M9 [endoplasmic reticulum]

3501. KLMA_50020_ERNG_FLIV_NG_Mns1p_complex ER demanosylation I
   7 H2O[endoplasmic reticulum] + KLMA_50020_M9 [endoplasmic reticulum] -> 7 D-mannose [endoplasmic reticulum] + KLMA_50020_M8 [endoplasmic reticulum]

3502. KLMA_50020_M8_COPII_TransM_ERGL1B_sec_Sec12p_Sar1p_Sec23p_Sec24p_Bet1p_Bos1p_complex Pre budding complex forming for soluble proteins
   H2O[endoplasmic reticulum] + GTP [endoplasmic reticulum] + KLMA_50020_M8 [endoplasmic reticulum] -> H+[endoplasmic reticulum] + GDP [endoplasmic reticulum] + phosphate [endoplasmic reticulum] + KLMA_50020_M8_COP_coated [endoplasmic reticulum]

3503. KLMA_50020_M8_COPII_common_ERGLA_Sec12p_Sar1p_Sec23p_Sec24p_Erv29p COPII formation
   KLMA_50020_M8_COP_coated [endoplasmic reticulum] -> KLMA 50020 M8 COP coated [cytoplasm]

3504. KLMA_50020_M8_COPII_common_ERGLA_Ypt1p_Uso1p_bug1p_Bet3p_Bet5p_Trs20p_Trs23p_Trs31p_Trs33p COPII fusion
   H2O [cytoplasm] + GTP [cytoplasm] + KLMA 50020 M8 COP coated [cytoplasm] -> H+ [cytoplasm] + phosphate [cytoplasm] + GDP [cytoplasm] + KLMA 50020 M8[Golgi] [Golgi]

3505. KLMA 50020 M9 ERAD misfold sec Kar2p complex
   16 H2O[endoplasmic reticulum] + 16 ATP [endoplasmic reticulum] + KLMA_50020_M9 [endoplasmic reticulum] -> 16 H+[endoplasmic reticulum] + 16 phosphate [endoplasmic reticulum] + 16 ADP [endoplasmic reticulum] + KLMA_50020_M9_misf [endoplasmic reticulum]

3506. KLMA_50020_M9_ER demanosylation_s_ERAD3A_sec_Mns1p_complex
   7 H2O[endoplasmic reticulum] + KLMA_50020_M9_misf_G1 [endoplasmic reticulum] -> 7 D-mannose [endoplasmic reticulum] + KLMA_50020_M9_misf_G2 [endoplasmic reticulum]

3507. KLMA_50020_M9_ERNG_FL_NG_Htm1p_Pdi1P complex ER demanosylation
   7 H2O[endoplasmic reticulum] + KLMA_50020_M9_misf_G2 [endoplasmic reticulum] -> 7 D-mannose [endoplasmic reticulum] + KLMA_50020_M9_misf_G3 [endoplasmic reticulum]

3508. KLMA 50020 M9 cycle accumulation sec acc kar2p complex
   160 H2O[endoplasmic reticulum] + 160 ATP [endoplasmic reticulum] + KLMA_50020_M9_misf2 [endoplasmic reticulum] -> 160 H+[endoplasmic reticulum] + 160 phosphate [endoplasmic reticulum] + 160 ADP [endoplasmic reticulum] + KLMA_50020_M9_misfolding_acc [endoplasmic reticulum]

3509. KLMA_50032_OG_M1_ERNG_FLI_NG_Cwh41p_complex ER Glycan trimming I
   2 H2O[endoplasmic reticulum] + KLMA_50032_OG_M1_G3M9 [endoplasmic reticulum] -> 2 D-glucose[endoplasmic reticulum] + KLMA_50032_OG_M1_G2M9 [endoplasmic reticulum]

3510. KLMA_50032_OG_M1_ERNG_FLII_NG_Rot2p_complex ER Glycan trimming II
   2 H2O[endoplasmic reticulum] + KLMA_50032_OG_M1_G2M9 [endoplasmic reticulum] -> 2 D-glucose[endoplasmic reticulum] + KLMA_50032_OG_M1_G1M9 [endoplasmic reticulum]

3511. KLMA_50032_OG_M1_ERNG_FLIII_NG_Rot2p_complex ER Glycan trimming III
   2 H2O[endoplasmic reticulum] + KLMA_50032_OG_M1_G1M9 [endoplasmic reticulum] -> 2 D-glucose[endoplasmic reticulum] + KLMA_50032_OG_M1_M9 [endoplasmic reticulum]

3512. KLMA_50032_OG_M1_ERNG_FLIV_NG_Mns1p_complex ER demanosylation I
   2 H2O[endoplasmic reticulum] + KLMA_50032_OG_M1_M9 [endoplasmic reticulum] -> 2 D-mannose [endoplasmic reticulum] + KLMA_50032_OG_M1_M8 [endoplasmic reticulum]

3513. KLMA_50032_OG_M1_M8_COPII_TransM_ERGL1B_sec_Sec12p_Sar1p_Sec23p_Sec24p_Bet1p_Bos1p_complex Pre budding complex forming for soluble proteins
   H2O[endoplasmic reticulum] + GTP [endoplasmic reticulum] + KLMA_50032_OG_M1_M8 [endoplasmic reticulum] -> H+[endoplasmic reticulum] + GDP [endoplasmic reticulum] + phosphate [endoplasmic reticulum] + KLMA_50032_OG_M1_M8_COP_coated [endoplasmic reticulum]

3514. KLMA_50032_OG_M1_M8_COPII_common_ERGLA_Sec12p_Sar1p_Sec23p_Sec24p_Erv29p COPII formation
   KLMA_50032_OG_M1_M8_COP_coated [endoplasmic reticulum] -> KLMA 50032 OG M1 M8 COP coated [cytoplasm]

3515. KLMA_50032_OG_M1_M8_COPII_common_ERGLA_Ypt1p_Uso1p_bug1p_Bet3p_Bet5p_Trs20p_Trs23p_Trs31p_Trs33p COPII fusion
   H2O [cytoplasm] + GTP [cytoplasm] + KLMA 50032 OG M1 M8 COP coated [cytoplasm] -> H+ [cytoplasm] + phosphate [cytoplasm] + GDP [cytoplasm] + KLMA 50032 OG M1 M8[Golgi] [Golgi]

3516. KLMA 50032 OG M1 M9 ERAD misfold sec Kar2p complex
   14 H2O[endoplasmic reticulum] + 14 ATP [endoplasmic reticulum] + KLMA_50032_OG_M1_M9 [endoplasmic reticulum] -> 14 H+[endoplasmic reticulum] + 14 phosphate [endoplasmic reticulum] + 14 ADP [endoplasmic reticulum] + KLMA_50032_OG_M1_M9_misf [endoplasmic reticulum]

3517. KLMA_50032_OG_M1_M9_ER demanosylation_s_ERAD3A_sec_Mns1p_complex
   2 H2O[endoplasmic reticulum] + KLMA_50032_OG_M1_M9_misf_G1 [endoplasmic reticulum] -> 2 D-mannose [endoplasmic reticulum] + KLMA_50032_OG_M1_M9_misf_G2 [endoplasmic reticulum]

3518. KLMA_50032_OG_M1_M9_ERNG_FL_NG_Htm1p_Pdi1P complex ER demanosylation
   2 H2O[endoplasmic reticulum] + KLMA_50032_OG_M1_M9_misf_G2 [endoplasmic reticulum] -> 2 D-mannose [endoplasmic reticulum] + KLMA_50032_OG_M1_M9_misf_G3 [endoplasmic reticulum]

3519. KLMA 50032 OG M1 M9 cycle accumulation sec acc kar2p complex
   140 H2O[endoplasmic reticulum] + 140 ATP [endoplasmic reticulum] + KLMA_50032_OG_M1_M9_misf2 [endoplasmic reticulum] -> 140 H+[endoplasmic reticulum] + 140 phosphate [endoplasmic reticulum] + 140 ADP [endoplasmic reticulum] + KLMA_50032_OG_M1_M9_misfolding_acc [endoplasmic reticulum]

3520. KLMA 50040 ERAD misfold sec Kar2p complex
   15 H2O[endoplasmic reticulum] + 15 ATP [endoplasmic reticulum] + KLMA_50040 [endoplasmic reticulum] -> 15 H+[endoplasmic reticulum] + 15 phosphate [endoplasmic reticulum] + 15 ADP [endoplasmic reticulum] + KLMA_50040_misf [endoplasmic reticulum]

3521. KLMA 50040 cycle accumulation sec acc kar2p complex
   150 H2O[endoplasmic reticulum] + 150 ATP [endoplasmic reticulum] + KLMA_50040_misf2 [endoplasmic reticulum] -> 150 H+[endoplasmic reticulum] + 150 phosphate [endoplasmic reticulum] + 150 ADP [endoplasmic reticulum] + KLMA_50040_misfolding_acc [endoplasmic reticulum]

3522. KLMA_50040_COPII_TransM_ERGL1B_sec_Sec12p_Sar1p_Sec23p_Sec24p_Bet1p_Bos1p_complex Pre budding complex forming for soluble proteins
   H2O[endoplasmic reticulum] + GTP [endoplasmic reticulum] + KLMA_50040 [endoplasmic reticulum] -> H+[endoplasmic reticulum] + GDP [endoplasmic reticulum] + phosphate [endoplasmic reticulum] + KLMA_50040_COP_coated [endoplasmic reticulum]

3523. KLMA_50040_COPII_common_ERGLA_Sec12p_Sar1p_Sec23p_Sec24p_Erv29p COPII formation
   KLMA_50040_COP_coated [endoplasmic reticulum] -> KLMA 50040 COP coated [cytoplasm]

3524. KLMA_50040_COPII_common_ERGLA_Ypt1p_Uso1p_bug1p_Bet3p_Bet5p_Trs20p_Trs23p_Trs31p_Trs33p COPII fusion
   H2O [cytoplasm] + GTP [cytoplasm] + KLMA 50040 COP coated [cytoplasm] -> H+ [cytoplasm] + phosphate [cytoplasm] + GDP [cytoplasm] + KLMA_50040[Golgi] [Golgi]

3525. KLMA_10689_GPI_the luminal part of the protein is attached to a GPI anchor via a phosphoethanolaminethe luminal part of the protein is attached to a GPI anchor via a phosphoethanolamine_GPIR_complex
   6-O-2-O-((2-aminoethyl)phosphoryl)-alpha-D-mannosyl-(1-2)-{alpha-D-mannosyl-2-O-((2-aminoethyl)phosphoryl)-(1-2)-alpha-D-mannosyl-(1-6)-2-O-((2-aminoethyl)phosphoryl)-alpha-D-mannosyl-(1-4)-alpha-D-glucosaminyl}-O-acyl-1-phosphatidyl-1D-myo-inositol [endoplasmic reticulum] + KLMA_10689 [endoplasmic reticulum] -> H2O[endoplasmic reticulum] + KLMA_10689_GPI_G1 [endoplasmic reticulum]

3526. KLMA_10689_GPI_removes the acyl chain from the inositol_Bst1p
   KLMA_10689_GPI_G1 [endoplasmic reticulum] -> palmitate [endoplasmic reticulum membrane] + KLMA_10689_GPI_G2 [endoplasmic reticulum]

Subsystem: Transport